Transport in Bacteroides fragilis YCH46
Subsystem of Bacteroides fragilis YCH46 (cgj-tang/MAMBO_MCMC_run), a genome-scale metabolic model of Bacteroides fragilis YCH46. It holds 48 reactions and 35 genes.
The model file names no subsystems; reactions are grouped by the subsystem or pathway that their identifiers have in BiGG, VMH, KEGG or MetaCyc, so a group may be only a fragment of its pathway.

- Adenosylcobalamin [extracellular] + ATP [cytosol] + H2O [cytosol] -> Adenosylcobalamin [cytosol] + ADP [cytosol] + H+ [cytosol] + phosphate [cytosol]. Adenosylcobalamin transport via ABC system, encoded by 6666666.58861.peg.2263 [g68] and 6666666.58861.peg.2262 [g69].
- L-arabinose [extracellular] + H+ [extracellular] <-> L-arabinose [cytosol] + H+ [cytosol]. L-arabinose transport via proton symport, encoded by 6666666.58861.peg.4672 [g125].
- Arsenobetaine [extracellular] + ATP [cytosol] + H2O [cytosol] -> ADP [cytosol] + Arsenobetaine [cytosol] + H+ [cytosol] + phosphate [cytosol]. arsenobetaine transport in via ABC system, encoded by 6666666.58861.peg.3441 [g129] and 6666666.58861.peg.3443 [g130] and 6666666.58861.peg.3442 [g131].
- L-asparagine [extracellular] + H+ [extracellular] <-> L-asparagine [cytosol] + H+ [cytosol]. L-asparagine reversible transport via proton symport, no gene assigned.
- ATP [cytosol] + Cob(II)alamin [extracellular] + H2O [cytosol] -> ADP [cytosol] + Cob(II)alamin [cytosol] + H+ [cytosol] + phosphate [cytosol]. Cob(II)alamin transport via ABC system, encoded by 6666666.58861.peg.2263 [g68] and 6666666.58861.peg.2262 [g69].
- ATP [cytosol] + Cadmium [cytosol] + H2O [cytosol] -> ADP [cytosol] + Cadmium [extracellular] + H+ [cytosol] + phosphate [cytosol]. cadmium transport out via ABC system (EC 3.6.3.3, 3.6.3.46), encoded by 6666666.58861.peg.2097 [g175] or 6666666.58861.peg.1352 [g176].
- Co2+ [cytosol] <-> Co2+ [extracellular]. cobalt transport in/out via permease (no H+), encoded by 6666666.58861.peg.1323 [g190] or 6666666.58861.peg.350 [g191].
- chromate [cytosol] + H+ [extracellular] <-> chromate [extracellular] + H+ [cytosol]. chromate transport out via proton antiport, encoded by 6666666.58861.peg.3425 [g198] or 6666666.58861.peg.3424 [g199].
- ATP [cytosol] + crotonobetaine [extracellular] + H2O [cytosol] -> ADP [cytosol] + crotonobetaine [cytosol] + H+ [cytosol] + phosphate [cytosol]. Crotono-betaine ABC transport, encoded by 6666666.58861.peg.3441 [g129] and 6666666.58861.peg.3443 [g130] and 6666666.58861.peg.3442 [g131].
- ATP [cytosol] + Fe2+ [extracellular] + H2O [cytosol] -> ADP [cytosol] + Fe2+ [cytosol] + H+ [cytosol] + phosphate [cytosol]. iron (II) transport via ABC system, encoded by 6666666.58861.peg.1475 [g274].
- ATP [cytosol] + Fe3+ [extracellular] + H2O [cytosol] -> ADP [cytosol] + Fe3+ [cytosol] + H+ [cytosol] + phosphate [cytosol]. iron (III) transport via ABC system (EC 3.6.3.30), no gene assigned.
- ATP [cytosol] + 2 Citrate [extracellular] + Fe3+ [extracellular] + H2O [cytosol] -> ADP [cytosol] + 2 Citrate [cytosol] + Fe3+ [cytosol] + H+ [cytosol] + phosphate [cytosol]. iron (III) dicitrate transport via ABC system, encoded by 6666666.58861.peg.3115 [g275] or 6666666.58861.peg.1272 [g276].
- D-Galacturonate [cytosol] + H+ [cytosol] <-> D-Galacturonate [extracellular] + H+ [extracellular]. galacturonate transport in via proton symport, encoded by 6666666.58861.peg.942 [g312].
- ATP [cytosol] + gamma-butyrobetaine [extracellular] + H2O [cytosol] -> ADP [cytosol] + gamma-butyrobetaine [cytosol] + H+ [cytosol] + phosphate [cytosol]. gbbtn[c] ABC transport, encoded by 6666666.58861.peg.3441 [g129] and 6666666.58861.peg.3443 [g130] and 6666666.58861.peg.3442 [g131].
- D-glucuronate [extracellular] + H+ [extracellular] <-> D-glucuronate [cytosol] + H+ [cytosol]. glucuronate transport in via proton symport, encoded by 6666666.58861.peg.942 [g312].
- ATP [cytosol] + D-glucose [extracellular] + H2O [cytosol] -> ADP [cytosol] + D-glucose [cytosol] + H+ [cytosol] + phosphate [cytosol]. D-glucose transport via ABC system (EC 3.6.3.17), no gene assigned.
- ATP [cytosol] + glycine betaine [extracellular] + H2O [cytosol] -> ADP [cytosol] + glycine betaine [cytosol] + H+ [cytosol] + phosphate [cytosol]. Glycine betaine transport via ABC system, encoded by (6666666.58861.peg.3441 [g129] and 6666666.58861.peg.3443 [g130] and 6666666.58861.peg.3442 [g131]) or 6666666.58861.peg.3443 [g130].
- Hydrogen [cytosol] <-> Hydrogen [extracellular]. hydrogen transport, no gene assigned.
- ATP [cytosol] + H2O [cytosol] + Protoheme [extracellular] -> ADP [cytosol] + H+ [cytosol] + Protoheme [cytosol] + phosphate [cytosol]. Heme transport via ABC system (EC 3.6.3.41), no gene assigned.
- H+ [extracellular] + Inosine [extracellular] <-> H+ [cytosol] + Inosine [cytosol]. inosine transport in via proton symport, reversible, encoded by 6666666.58861.peg.1081 [g66].
- ATP [cytosol] + H2O [cytosol] + Lactose [extracellular] -> ADP [cytosol] + H+ [cytosol] + Lactose [cytosol] + phosphate [cytosol]. lactose transport via ABC system (import), no gene assigned.
- H+ [extracellular] + L-leucine [extracellular] <-> H+ [cytosol] + L-leucine [cytosol]. L-leucine reversible transport via proton symport, no gene assigned.
- H+ [extracellular] + L-lysinium(1+) [cytosol] <-> H+ [cytosol] + L-lysinium(1+) [extracellular]. L-lysine transport out via proton antiport reversible, encoded by 6666666.58861.peg.1363 [g418].
- ATP [cytosol] + H2O [cytosol] + maltotriose [extracellular] -> ADP [cytosol] + H+ [cytosol] + maltotriose [cytosol] + phosphate [cytosol]. Maltotriose transport via ABC system (EC 3.6.3), no gene assigned.
- ATP [cytosol] + H2O [cytosol] + Maltose [extracellular] -> ADP [cytosol] + H+ [cytosol] + Maltose [cytosol] + phosphate [cytosol]. maltose transport via ABC system (EC 3.6.3.19), no gene assigned.
- ATP [cytosol] + H2O [cytosol] + mannotriose (beta-1,4) [extracellular] -> ADP [cytosol] + H+ [cytosol] + mannotriose (beta-1,4) [cytosol] + phosphate [cytosol]. mannotriose transport via ABC transporter, no gene assigned.
- ATP [cytosol] + H2O [cytosol] + D-Mannose [extracellular] -> ADP [cytosol] + H+ [cytosol] + D-Mannose [cytosol] + phosphate [cytosol]. mannose transport via ABC transporter, no gene assigned.
- ATP [cytosol] + H2O [cytosol] + Melibiose [extracellular] -> ADP [cytosol] + H+ [cytosol] + Melibiose [cytosol] + phosphate [cytosol]. melibiose transport via ABC system (import), no gene assigned.
- H+ [extracellular] + Mn2+ [extracellular] -> H+ [cytosol] + Mn2+ [cytosol]. manganese transport in via proton symport, encoded by 6666666.58861.peg.2639 [g455].
- H+ [extracellular] + phenylacetate [extracellular] <-> H+ [cytosol] + phenylacetate [cytosol]. phenylacetate transport in via proton symporter, no gene assigned.
- H+ [extracellular] + L-phenylalanine [extracellular] <-> H+ [cytosol] + L-phenylalanine [cytosol]. L-phenylalanine reversible transport via proton symport, no gene assigned.
- ATP [cytosol] + H2O [cytosol] + phosphate [extracellular] -> ADP [cytosol] + H+ [cytosol] + 2 phosphate [cytosol]. phosphate transport via ABC system (EC 3.6.3.27), encoded by 6666666.58861.peg.2837 [g539] and 6666666.58861.peg.2839 [g540] and 6666666.58861.peg.2838 [g541] and 6666666.58861.peg.2840 [g542].
- ATP [cytosol] + H2O [cytosol] + Putrescine [extracellular] -> ADP [cytosol] + H+ [cytosol] + phosphate [cytosol] + Putrescine [cytosol]. Putrescine-ABC transport (EC 3.6.3.31), encoded by 6666666.58861.peg.2805 [g569] and 6666666.58861.peg.2803 [g570] and 6666666.58861.peg.2804 [g571] and 6666666.58861.peg.2802 [g572].
- H+ [extracellular] + L-serine [extracellular] <-> H+ [cytosol] + L-serine [cytosol]. L-serine reversible transport via proton symport, no gene assigned.
- H+ [extracellular] + sulfate [extracellular] <-> H+ [cytosol] + sulfate [cytosol]. sulfate transport in via proton symport, encoded by 6666666.58861.peg.1724 [g601] or 6666666.58861.peg.68 [g602].
- ATP [cytosol] + H2O [cytosol] + Spermidine [extracellular] -> ADP [cytosol] + H+ [cytosol] + phosphate [cytosol] + Spermidine [cytosol]. spermidine transport via ABC system (EC 3.6.3.31), encoded by 6666666.58861.peg.2805 [g569] and 6666666.58861.peg.2803 [g570] and 6666666.58861.peg.2804 [g571] and 6666666.58861.peg.2802 [g572].
- H+ [extracellular] + L-threonine [extracellular] <-> H+ [cytosol] + L-threonine [cytosol]. L-threonine reversible transport via proton symport, no gene assigned.
- H+ [extracellular] + L-tryptophan [extracellular] <-> H+ [cytosol] + L-tryptophan [cytosol]. L-tryptophan reversible transport via proton symport, no gene assigned.
- ATP [cytosol] + H2O [cytosol] + thiosulfate(2-) [extracellular] -> ADP [cytosol] + H+ [cytosol] + phosphate [cytosol] + thiosulfate(2-) [cytosol]. thiosulfate transport via ABC system (EC 3.6.3.25), no gene assigned.
- H+ [extracellular] + uracil [extracellular] -> H+ [cytosol] + uracil [cytosol]. uracil transport in via proton symport, encoded by 6666666.58861.peg.2216 [g681].
- H+ [extracellular] + L-valine [extracellular] <-> H+ [cytosol] + L-valine [cytosol]. L-valine reversible transport via proton symport, no gene assigned.
- H+ [extracellular] + Xanthine [extracellular] -> H+ [cytosol] + Xanthine [cytosol]. xanthine transport in via proton symport, encoded by 6666666.58861.peg.3697 [g685].
- ATP [cytosol] + Cu2+ [extracellular] + H2O [cytosol] -> ADP [cytosol] + Cu2+ [cytosol] + H+ [cytosol] + phosphate [cytosol]. Copper transport via ABC system (EC 3.6.3.4), encoded by 6666666.58861.peg.2097 [g175] or 6666666.58861.peg.1352 [g176].
- ATP [cytosol] + Cu2+ [cytosol] + H2O [cytosol] -> ADP [cytosol] + Cu2+ [extracellular] + H+ [cytosol] + phosphate [cytosol]. Copper export via ATPase (EC 3.6.3, 3.6.3.4), encoded by 6666666.58861.peg.2097 [g175] or 6666666.58861.peg.1352 [g176].
- ATP [cytosol] + H2O [cytosol] + magnesium [extracellular] -> ADP [cytosol] + H+ [cytosol] + magnesium [cytosol] + phosphate [cytosol]. magnesium transport via ABC system (EC 3.6.3.2), no gene assigned.
- magnesium [cytosol] <-> magnesium [extracellular]. magnesium transport in/out via permease (no H+), encoded by 6666666.58861.peg.1323 [g190] or 6666666.58861.peg.350 [g191].
- H+ [extracellular] + potassium [extracellular] + Zinc [cytosol] <-> H+ [cytosol] + potassium [cytosol] + Zinc [extracellular]. Zinc transport out via antiport, encoded by 6666666.58861.peg.2765 [g177].
- ATP [cytosol] + H2O [cytosol] + Zinc [extracellular] -> ADP [cytosol] + H+ [cytosol] + phosphate [cytosol] + Zinc [cytosol]. zinc transport via ABC system (EC 3.6.3.5), encoded by 6666666.58861.peg.126 [g695] and 6666666.58861.peg.127 [g696] and 6666666.58861.peg.779 [g697].